Murein Biosynthesis in an organism or community that the file does not name
Subsystem of SRR9206461.asm1 (Gibbons-Lab/2021_microbiome_course_data), a genome-scale metabolic model of an organism or community that the file does not name. It holds 8 reactions and 5 genes.
The model file names no subsystems; reactions are grouped by the subsystem or pathway that their identifiers have in BiGG, VMH, KEGG or MetaCyc, so a group may be only a fragment of its pathway.

1. Murein polymerizing transglycosylase
   2 Undecaprenyl-diphospho-N-acetylmuramoyl-(N-acetylglucosamine)-L-ala-D-glu-meso-2,6-diaminopimeloyl-D-ala-D-ala [cytosol] => 2 H+ [cytosol] + Two linked disacharide pentapeptide murein units (uncrosslinked, middle of chain) [periplasm] + 2 Undecaprenyl diphosphate [cytosol]
   Genes: k141_25_23 or k141_37_414 or k141_59_215 or (k141_25_23 and k141_59_215) or (k141_37_414 and k141_59_215)

2. Murein crosslinking transpeptidase 1A:(A2pm->D-ala) (periplasm)
   Two linked disacharide pentapeptide murein units (uncrosslinked, middle of chain) => D-Alanine + Two disacharide linked murein units, pentapeptide crosslinked tetrapeptide (A2pm->D-ala) (middle of chain)  (periplasm)
   Genes: k141_37_414 or k141_38_58 or k141_59_216 or (k141_37_414 and k141_38_58)

3. Murein L,D-carboxypeptidase (murein5px4p) (periplasm), EC 3.4.17.13
   H2O + Two disacharide linked murein units, pentapeptide crosslinked tetrapeptide (A2pm->D-ala) (middle of chain) => D-Alanyl-D-alanine + Two disacharide linked murein units, tripeptide crosslinked tetrapeptide (A2pm->D-ala) (middle of chain)  (periplasm)

4. Murein crosslinking transpeptidase 1B:(A2pm->A2pm) (periplasm)
   Two linked disacharide pentapeptide murein units (uncrosslinked, middle of chain) => D-Alanyl-D-alanine + Two disacharide linked murein units, pentapeptide corsslinked tripeptide (A2pm->A2pm) (middle of chain)  (periplasm)
   Genes: k141_37_414 or k141_38_58 or k141_59_216

5. Murein L,D-carboxypeptidase (murein5px3p) (periplasm), EC 3.4.17.13
   H2O + Two disacharide linked murein units, pentapeptide corsslinked tripeptide (A2pm->A2pm) (middle of chain) => D-Alanyl-D-alanine + Two disacharide linked murein units, tripeptide crosslinked tripeptide (A2pm->A2pm) (middle of chain)  (periplasm)

6. Murein polymerizing transglycosylase 2 (three linked units)
   Two linked disacharide pentapeptide murein units (uncrosslinked, middle of chain) [periplasm] + Undecaprenyl-diphospho-N-acetylmuramoyl-(N-acetylglucosamine)-L-ala-D-glu-meso-2,6-diaminopimeloyl-D-ala-D-ala [cytosol] => H+ [cytosol] + Three linked disacharide pentapeptide murein units (uncrosslinked, middle of chain) [periplasm] + Undecaprenyl diphosphate [cytosol]
   Genes: k141_25_23 or k141_37_414 or k141_59_215 or (k141_25_23 and k141_59_215) or (k141_37_414 and k141_59_215)

7. Murein crosslinking transpeptidase 1A:(A2pm->D-ala) (periplasm)
   Three linked disacharide pentapeptide murein units (uncrosslinked, middle of chain) => 2 D-Alanine + Three disacharide linked murein units (pentapeptide crosslinked tetrapeptide (A2pm->D-ala) tetrapeptide corsslinked tetrapeptide (A2pm->D-ala)) (middle of chain)  (periplasm)
   Genes: k141_37_414 or k141_38_58 or k141_59_216 or (k141_37_414 and k141_38_58)

8. Murein D,D-carboxypeptidase (murein5px4px4p) (periplasm), EC 3.4.16.4
   H2O + Three disacharide linked murein units (pentapeptide crosslinked tetrapeptide (A2pm->D-ala) tetrapeptide corsslinked tetrapeptide (A2pm->D-ala)) (middle of chain) => D-Alanine + Three disacharide linked murein units (tetrapeptide crosslinked tetrapeptide (A2pm->D-ala) & tetrapeptide corsslinked tetrapeptide (A2pm->D-ala)) (middle of chain)  (periplasm)

Genes: k141_37_414, k141_38_58, k141_59_216, k141_25_23, k141_59_215